glucosinolate biosynthesis from dihomomethionine in an organism or community that the file does not name
Subsystem of filtered-Reactions.tbl (DriesClose/Validation-PaRMMoSaHN), a genome-scale metabolic model of an organism or community that the file does not name. It holds 7 reactions and 3 genes.

1. L-Cysteine hydrogen-sulfide-lyase (deaminating; pyruvate-forming), EC 4.4.1.1, 4.2.1.15
   H2O + L-Cysteine → H+ + Pyruvate + NH3 + H2S  (cytosol)
   Genes: EABAIN_00305 or EABAIN_04230 or EABAIN_10765

2. L-Cystine L-Cysteine-lyase (deaminating), EC 4.4.1.1, 4.2.1.15
   H2O + L-Cystine ⇌ Pyruvate + NH3 + Thiocysteine  (cytosol)
   Genes: EABAIN_00305 or EABAIN_04230 or EABAIN_10765

3. Cystathionine L-homocysteine-lyase (deaminating), EC 4.4.1.13, 4.4.1.6, 4.4.1.8
   H2O + Cystathionine → Pyruvate + NH3 + Homocysteine  (cytosol)
   Genes: EABAIN_00305 or EABAIN_04230

4. Selenocystathionine L-homocysteine-lyase (deaminating), EC 4.4.1.13, 4.4.1.6, 4.4.1.8
   H2O + Selenocystathionine → Pyruvate + NH3 + Selenohomocysteine  (cytosol)
   Genes: EABAIN_00305 or EABAIN_04230

5. S-Alkyl-L-cysteine alkylthiol-lyase (deaminating), EC 4.4.1.13, 4.4.1.6, 4.4.1.8
   H2O + H+ + S-Alkyl-L-cysteine → Pyruvate + NH3 + Alkyl thiol  (cytosol)
   Genes: EABAIN_00305 or EABAIN_04230

6. RS-CH2-CH(NH3+)COO- thiol-lyase (deaminating), EC 4.4.1.13, 4.4.1.6, 4.4.1.8
   H2O + H+ + S-Aryl-L-cysteine → Pyruvate + NH3 + RSH  (cytosol)
   Genes: EABAIN_00305 or EABAIN_04230

7. L-cystathionine L-homocysteine-lyase (deaminating; pyruvate-forming), EC 4.4.1.13, 4.4.1.6, 4.4.1.8
   H2O + (2R)-2-azaniumyl-4-{[(2R)-2-azaniumyl-2-carboxylatoethyl]sulfanyl}butanoate → Pyruvate + NH3 + Homocysteine  (cytosol)
   Genes: EABAIN_00305 or EABAIN_04230